iML1515_standlized (Lactobacillus_reuteri_MM41A_GEM): Glycine and Serine Metabolism
Organism: Escherichia coli str. K-12 substr. MG1655
18 reactions and 20 genes.
The model file names no subsystems; reactions are grouped by the subsystem or pathway that their identifiers have in BiGG, VMH, KEGG or MetaCyc, so a group may be only a fragment of its pathway.

1. L-threonine dehydrogenase, EC 1.1.1.103
   NAD+ + L-Threonine → L-2-Amino-3-oxobutanoate + H+ + NADH  (cytosol)
   Genes: tdh [b3616] or yiaY [b3589]

2. Glycine C-acetyltransferase, EC 2.3.1.29, 2.3.1.37
   Acetyl-CoA + Glycine ⇌ L-2-Amino-3-oxobutanoate + CoA  (cytosol)
   Genes: kbl [b3617]

3. Glycerate kinase, EC 2.7.1.165, 2.7.1.31
   ATP + (R)-Glycerate → D-Glycerate 2-phosphate + ADP + H+  (cytosol)
   Genes: garK [b3124]

4. (S)-alpha-hydroxyglutarate dehydrogenase, EC 1.1.1.399
   (S)-2-Hydroxyglutarate + NAD+ ⇌ 2-Oxoglutarate + H+ + NADH  (cytosol)
   Genes: serA [b2913]

5. (R)-alpha-hydroxyglutarate dehydrogenase
   NAD+ + (R)-2-Hydroxyglutarate ⇌ 2-Oxoglutarate + H+ + NADH  (cytosol)
   Genes: serA [b2913]

6. Phospho-L-serine phosphatase (periplasmic), EC 3.1.3.3
   H2O + O-Phospho-L-serine → Phosphate + L-Serine  (periplasm)
   Genes: aphA [b4055] or phoA [b0383]

7. Sarcosine oxidase, EC 1.5.3.1
   H2O + O2 + Sarcosine → Formaldehyde + Glycine + Hydrogen peroxide  (cytosol)
   Genes: solA [b1059]

8. Glycine hydroxymethyltransferase, reversible, EC 2.1.2.1
   L-Serine + 5,6,7,8-Tetrahydrofolate ⇌ Glycine + H2O + 5,10-Methylenetetrahydrofolate  (cytosol)
   Genes: glyA [b2551]

9. 4-hydroxy-L-threonine aldolase
   4-Hydroxy-L-threonine ⇌ Glycolaldehyde + Glycine  (cytosol)
   Genes: ltaE [b0870]

10. N-methyltryptophan oxidase, EC 1.5.3.2
   N-Methyltryptophan + H2O + O2 → Formaldehyde + Hydrogen peroxide + L-Tryptophan  (cytosol)
   Genes: solA [b1059]

11. Phosphoglycerate dehydrogenase, EC 1.1.1.95
   3-Phospho-D-glycerate + NAD+ → 3-Phosphohydroxypyruvate + H+ + NADH  (cytosol)
   Genes: serA [b2913]

12. Phosphoserine transaminase, EC 2.6.1.52
   3-Phosphohydroxypyruvate + L-Glutamate → 2-Oxoglutarate + O-Phospho-L-serine  (cytosol)
   Genes: serC [b0907]

13. Phosphoserine phosphatase (L-serine), EC 3.1.3.3
   H2O + O-Phospho-L-serine → Phosphate + L-Serine  (cytosol)
   Genes: serB [b4388]

14. L-serine deaminase, EC 4.3.1.15, 4.3.1.17, 4.3.1.19
   L-Serine → Ammonium + Pyruvate  (cytosol)
   Genes: tnaA [b3708] or sdaA [b1814] or tdcG [b4471] or sdaB [b2797] or tdcB [b3117]

15. L-serine dehydrogenase, EC 1.1.1.276
   NADP+ + L-Serine ⇌ 2-Aminomalonate semialdehyde + H+ + NADPH  (cytosol)
   Genes: ydfG [b1539]

16. D-serine dehydrogenase
   NADP+ + D-Serine ⇌ 2-Aminomalonate semialdehyde + H+ + NADPH  (cytosol)
   Genes: ydfG [b1539]

17. D-serine deaminase, EC 4.3.1.18
   D-Serine → Ammonium + Pyruvate  (cytosol)
   Genes: dsdA [b2366]

18. S-2-hydroxyglutarate oxidase
   (S)-2-Hydroxyglutarate + O2 → 2-Oxoglutarate + Hydrogen peroxide  (cytosol)
   Genes: lhgD [b2660]